Central Metabolism in an organism or community that the file does not name
Subsystem of NP_bin_2_pep (JianfengLiu1/Biohydrogen_GEMs_iMeta), a genome-scale metabolic model of an organism or community that the file does not name. It holds 6 reactions and 3 genes.
The model file names no subsystems; reactions are grouped by the subsystem or pathway that their identifiers have in BiGG, VMH, KEGG or MetaCyc, so a group may be only a fragment of its pathway.

- (S)-2-Acetolactate + H+ + 0.5 O2 → CO2 + Diacetyl + H2O in the cytosol. Oxidative decarboxylation of acetolacate chemical, no gene assigned.
- Butanoyl-CoA ⇌ Isobutyryl-CoA in the cytosol. Isobutyryl-CoA mutase (EC 5.4.99.13), no gene assigned. Rhea 13141, 13142; KEGG R01181; MetaNetX MNXR100777.
- ATP + Phosphate + Pyruvate → AMP + H+ + Phosphoenolpyruvate + Diphosphate in the cytosol. Pyruvate,phosphate dikinase. (EC 2.7.9.1), encoded by NP_bin_2_GM000376. Rhea 10756, 10757; KEGG R00206; MetaNetX MNXR103107.
- 2-Oxoglutarate + Coenzyme A + Ferredoxin (oxidized form 4:2) ⇌ CO2 + Ferredoxin (reduced form 4:2) + H+ + Succinyl-CoA in the cytosol. 2-ketoglutarate ferredoxin oxidoreductase, no gene assigned.
- Acetoacetate + Succinyl-CoA ⇌ Acetoacetyl-CoA + Succinate in the cytosol. 3-oxoacid CoA-transferase (Succinyl-CoA: acetoacetate) (EC 2.8.3.5), encoded by NP_bin_2_GM001040. Rhea 25480, 25481; KEGG R00410; MetaNetX MNXR102148.
- 2 H+ [periplasm] + Menaquinone 8 [cytosol] + Succinate [cytosol] → Fumarate [cytosol] + 2 H+ [cytosol] + Menaquinol 8 [cytosol]. Fumarate reductase / succinate dehydrogenase (irreversible) (periplasmic, membrane potential dissipating), encoded by NP_bin_2_GM000209. MetaNetX MNXR99638.